Pathway: Carbon metabolism - Nymphalis io (European peacock)
KEGG pathway niq01200
Organism: Nymphalis io (European peacock) (Eukaryotes > Animals > Insects > Lepidoptera)
Derived from the reference map by orthology, which does not show that the pathway is active here.
Only part of this genome's gene assignments is listed here.
Class: Pathway map

Pentose phosphate pathway (Pentose phosphate cycle) (module M00004, complete in this genome)
1. beta-D-Glucose 6-phosphate => D-Glucono-1,5-lactone 6-phosphate. beta-D-Glucose 6-phosphate + NADP+ <=> D-Glucono-1,5-lactone 6-phosphate + NADPH + H+ (R02736, EC 1.1.1.363, 1.1.1.49). Catalysed by glucose-6-phosphate 1-dehydrogenase: Zw (126781068). Alternatively: beta-D-Glucose 6-phosphate + NAD+ <=> D-Glucono-1,5-lactone 6-phosphate + NADH + H+ (R10907, EC 1.1.1.363). Catalysed by glucose-6-phosphate 1-dehydrogenase: Zw.
2. D-Glucono-1,5-lactone 6-phosphate => 6-Phospho-D-gluconate. D-Glucono-1,5-lactone 6-phosphate + H2O <=> 6-Phospho-D-gluconate (R02035, EC 3.1.1.31). Catalysed by 6-phosphogluconolactonase: 6pgl (126777698).
3. 6-Phospho-D-gluconate => D-Ribulose 5-phosphate. 6-Phospho-D-gluconate + NADP+ <=> D-Ribulose 5-phosphate + CO2 + NADPH + H+ (R01528, EC 1.1.1.44). Catalysed by 6-phosphogluconate dehydrogenase: Pgd (126780408). Alternatively: 6-Phospho-D-gluconate + NAD+ <=> D-Ribulose 5-phosphate + CO2 + NADH + H+ (R10221, EC 1.1.1.343). Catalysed by 6-phosphogluconate dehydrogenase: Pgd.
4. D-Ribulose 5-phosphate <=> D-Xylulose 5-phosphate (R01529, EC 5.1.3.1). Catalysed by ribulose-phosphate 3-epimerase: Rpe (126769294).
5. From the product of step 3: D-Ribulose 5-phosphate <=> D-Ribose 5-phosphate. D-Ribose 5-phosphate <=> D-Ribulose 5-phosphate (R01056, EC 5.3.1.6). Catalysed by ribose 5-phosphate isomerase A: Rpi (126768212).
6. D-Ribose 5-phosphate + D-Xylulose 5-phosphate <=> Sedoheptulose 7-phosphate + D-Glyceraldehyde 3-phosphate. Sedoheptulose 7-phosphate + D-Glyceraldehyde 3-phosphate <=> D-Ribose 5-phosphate + D-Xylulose 5-phosphate (R01641, EC 2.2.1.1). Catalysed by transketolase: 126776333.
7. Sedoheptulose 7-phosphate + D-Glyceraldehyde 3-phosphate <=> D-Erythrose 4-phosphate + D-Fructose 6-phosphate (R08575, EC 2.2.1.2). Catalysed by transaldolase: Taldo (126768205).
8. D-Erythrose 4-phosphate + D-Xylulose 5-phosphate <=> D-Fructose 6-phosphate + D-Glyceraldehyde 3-phosphate. D-Fructose 6-phosphate + D-Glyceraldehyde 3-phosphate <=> D-Erythrose 4-phosphate + D-Xylulose 5-phosphate (R01067, EC 2.2.1.1). Catalysed by transketolase: 126776333.
9. D-Fructose 6-phosphate <=> alpha-D-Glucose 6-phosphate. alpha-D-Glucose 6-phosphate <=> D-Fructose 6-phosphate (R13199, EC 5.3.1.9). Catalysed by glucose-6-phosphate isomerase: Pgi (126777052).
10. alpha-D-Glucose 6-phosphate <=> beta-D-Glucose 6-phosphate (R02739, EC 5.3.1.9). Catalysed by glucose-6-phosphate isomerase: Pgi.

Glycolysis (Embden-Meyerhof pathway), glucose => pyruvate (module M00001, complete in this genome)
1. alpha-D-Glucose => alpha-D-Glucose 6-phosphate. ATP + alpha-D-Glucose <=> ADP + alpha-D-Glucose 6-phosphate (R01786, EC 2.7.1.1). Catalysed by hexokinase: Hex-A (126772132). Alternatively: alpha-D-Glucose + ADP <=> alpha-D-Glucose 6-phosphate + AMP (R09085, EC 2.7.1.147). Catalysed by ADP-dependent glucokinase: 126769486.
2. alpha-D-Glucose 6-phosphate <=> D-Fructose 6-phosphate. Reaction R13199 (Pgi), as in step 9 of module M00004.
3. D-Fructose 6-phosphate => D-Fructose 1,6-bisphosphate. ATP + D-Fructose 6-phosphate <=> ADP + D-Fructose 1,6-bisphosphate (R00756, EC 2.7.1.11). Catalysed by 6-phosphofructokinase 1: Pfk (126768453).
4. D-Fructose 1,6-bisphosphate <=> Glycerone phosphate + D-Glyceraldehyde 3-phosphate (R01068, EC 4.1.2.13). Catalysed by fructose-bisphosphate aldolase, class I: Ald1 (126775454), 126775455.
5. Glycerone phosphate <=> D-Glyceraldehyde 3-phosphate. D-Glyceraldehyde 3-phosphate <=> Glycerone phosphate (R01015, EC 5.3.1.1). Catalysed by triosephosphate isomerase (TIM): Tpi (126780526).
6. D-Glyceraldehyde 3-phosphate <=> 3-Phospho-D-glyceroyl phosphate. D-Glyceraldehyde 3-phosphate + Orthophosphate + NAD+ <=> 3-Phospho-D-glyceroyl phosphate + NADH + H+ (R01061, EC 1.2.1.12). Catalysed by glyceraldehyde 3-phosphate dehydrogenase (phosphorylating): 126771866.
7. 3-Phospho-D-glyceroyl phosphate <=> 3-Phospho-D-glycerate. ATP + 3-Phospho-D-glycerate <=> ADP + 3-Phospho-D-glyceroyl phosphate (R01512, EC 2.7.2.3). Catalysed by phosphoglycerate kinase: Pgk (126776989).
8. 3-Phospho-D-glycerate <=> 2-Phospho-D-glycerate. 2-Phospho-D-glycerate <=> 3-Phospho-D-glycerate (R01518, EC 5.4.2.11). Catalysed by 2,3-bisphosphoglycerate-dependent phosphoglycerate mutase: Pglym (126775257).
9. 2-Phospho-D-glycerate <=> Phosphoenolpyruvate. 2-Phospho-D-glycerate <=> Phosphoenolpyruvate + H2O (R00658, EC 4.2.1.11). Catalysed by enolase 1/2/3: Eno (126773756), 126780632.
10. Phosphoenolpyruvate => Pyruvate. ATP + Pyruvate <=> ADP + Phosphoenolpyruvate (R00200, EC 2.7.1.40). Catalysed by pyruvate kinase: 126769130, 126769213, 126781183.

Malonate semialdehyde pathway, propanoyl-CoA => acetyl-CoA (module M00013, complete in this genome)
1. Propanoyl-CoA => Propenoyl-CoA. Electron-transferring flavoprotein + Propanoyl-CoA <=> Reduced electron-transferring flavoprotein + Propenoyl-CoA (R04432, EC 1.3.8.1). Catalysed by butyryl-CoA dehydrogenase: Arc42 (126775632). Alternatively: Propanoyl-CoA + Oxygen <=> Propenoyl-CoA + Hydrogen peroxide (R12356, EC 1.3.3.6). Catalysed by acyl-CoA oxidase: 126768859, 126768862, 126768868, 126768876, 126768880, Acox3 (126770178), 126770180.
2. Propenoyl-CoA => 3-Hydroxypropionyl-CoA. 3-Hydroxypropionyl-CoA <=> Propenoyl-CoA + H2O (R03045, EC 4.2.1.17). Catalysed by enoyl-CoA hydratase: Echs1 (126770452).
3. 3-Hydroxypropionyl-CoA => 3-Hydroxypropanoate. 3-Hydroxypropanoate + CoA <=> 3-Hydroxypropionyl-CoA + H2O (R03158, EC 3.1.2.4). Catalysed by 3-hydroxyisobutyryl-CoA hydrolase: Hibch (126769160).
4. 3-Hydroxypropanoate => 3-Oxopropanoate. 3-Hydroxypropanoate + NAD+ <=> 3-Oxopropanoate + NADH + H+ (R01608, EC 1.1.1.59). Catalysed by 3-hydroxyisobutyrate/3-hydroxypropionate dehydrogenase: hibadh (126770616).
5. 3-Oxopropanoate => Acetyl-CoA. 3-Oxopropanoate + CoA + NAD+ <=> Acetyl-CoA + CO2 + NADH + H+ (R00705, EC 1.2.1.18, 1.2.1.27). Catalysed by malonate-semialdehyde dehydrogenase (acetylating) / methylmalonate-semialdehyde dehydrogenase: 126769672. Alternatively: 3-Oxopropanoate + CoA + NADP+ <=> Acetyl-CoA + CO2 + NADPH + H+ (R00706, EC 1.2.1.18). Catalysed by malonate-semialdehyde dehydrogenase (acetylating) / methylmalonate-semialdehyde dehydrogenase: 126769672.

Citrate cycle, second carbon oxidation, 2-oxoglutarate => oxaloacetate (module M00011, complete in this genome)
1. 2-Oxoglutarate + Enzyme N6-(lipoyl)lysine => [Dihydrolipoyllysine-residue succinyltransferase] S-succinyldihydrolipoyllysine. 2-Oxoglutarate + Thiamin diphosphate <=> 3-Carboxy-1-hydroxypropyl-ThPP + CO2 (R00621, EC 1.2.4.2). Catalysed by 2-oxoglutarate dehydrogenase E1 component: Nc73EF (126768781). Then: 3-Carboxy-1-hydroxypropyl-ThPP + Enzyme N6-(lipoyl)lysine <=> [Dihydrolipoyllysine-residue succinyltransferase] S-succinyldihydrolipoyllysine + Thiamin diphosphate (R03316, EC 1.2.4.2). Catalysed by 2-oxoglutarate dehydrogenase E1 component: Nc73EF. Alternatively: 2-Oxoglutarate + Enzyme N6-(lipoyl)lysine <=> [Dihydrolipoyllysine-residue succinyltransferase] S-succinyldihydrolipoyllysine + CO2 (R01700, EC 1.2.4.2). Catalysed by 2-oxoglutarate dehydrogenase E1 component: Nc73EF.
2. [Dihydrolipoyllysine-residue succinyltransferase] S-succinyldihydrolipoyllysine => Succinyl-CoA + Enzyme N6-(dihydrolipoyl)lysine. Succinyl-CoA + Enzyme N6-(dihydrolipoyl)lysine <=> CoA + [Dihydrolipoyllysine-residue succinyltransferase] S-succinyldihydrolipoyllysine (R02570, EC 2.3.1.61). Catalysed by 2-oxoglutarate dehydrogenase E2 component (dihydrolipoamide succinyltransferase): 126776183, 126779537.
3. Enzyme N6-(dihydrolipoyl)lysine => Enzyme N6-(lipoyl)lysine. Enzyme N6-(dihydrolipoyl)lysine + NAD+ <=> Enzyme N6-(lipoyl)lysine + NADH + H+ (R07618, EC 1.8.1.4). Catalysed by dihydrolipoyl dehydrogenase: DLDH (126768820).
4. Succinyl-CoA <=> Succinate. GTP + Succinate + CoA <=> GDP + Orthophosphate + Succinyl-CoA (R00432, EC 6.2.1.4). Catalysed by succinyl-CoA synthetase alpha subunit: 126776584; succinyl-CoA synthetase beta subunit: ScsbetaA (126775396), ScsbetaG (126779182). Alternatively: ITP + Succinate + CoA <=> IDP + Orthophosphate + Succinyl-CoA (R00727, EC 6.2.1.4). Catalysed by succinyl-CoA synthetase alpha subunit: 126776584; succinyl-CoA synthetase beta subunit: ScsbetaA, ScsbetaG.
5. Succinate <=> Fumarate. Quinone + Succinate <=> Hydroquinone + Fumarate (R02164, EC 1.3.5.1). Catalysed by succinate dehydrogenase (ubiquinone) flavoprotein subunit: SdhA (126771923), 126780596; succinate dehydrogenase (ubiquinone) iron-sulfur subunit: 126778256, 126780299; succinate dehydrogenase (ubiquinone) cytochrome b560 subunit: 126772420.
6. Fumarate <=> (S)-Malate. (S)-Malate <=> Fumarate + H2O (R01082, EC 4.2.1.2). Catalysed by fumarate hydratase, class II: 126769414.
7. (S)-Malate <=> Oxaloacetate. (S)-Malate + NAD+ <=> Oxaloacetate + NADH + H+ (R00342, EC 1.1.1.37). Catalysed by malate dehydrogenase: Mdh1 (126771333); malate dehydrogenase: 126773822, Mdh2 (126775723).

Citrate cycle, first carbon oxidation, oxaloacetate => 2-oxoglutarate (module M00010, complete in this genome)
1. Oxaloacetate + Acetyl-CoA <=> Citrate. Citrate + CoA <=> Acetyl-CoA + H2O + Oxaloacetate (R00351, EC 2.3.3.1). Catalysed by citrate synthase: kdn (126780240).
2. Citrate => Isocitrate. Citrate <=> cis-Aconitate + H2O (R01325, EC 4.2.1.3). Catalysed by aconitate hydratase: mAcon1 (126770508), 126779899. Then: Isocitrate <=> cis-Aconitate + H2O (R01900, EC 4.2.1.3). Catalysed by aconitate hydratase: mAcon1, 126779899. Alternatively: Citrate <=> Isocitrate (R01324, EC 4.2.1.3). Catalysed by aconitate hydratase: mAcon1, 126779899.
3. Isocitrate => 2-Oxoglutarate. Isocitrate + NADP+ <=> Oxalosuccinate + NADPH + H+ (R01899, EC 1.1.1.42). Catalysed by isocitrate dehydrogenase: Idh (126770032), 126778766. Then: Oxalosuccinate <=> 2-Oxoglutarate + CO2 (R00268, EC 1.1.1.42). Catalysed by isocitrate dehydrogenase: Idh, 126778766. Alternatively: Isocitrate + NADP+ <=> 2-Oxoglutarate + CO2 + NADPH + H+ (R00267, EC 1.1.1.42). Catalysed by isocitrate dehydrogenase: Idh, 126778766. Alternatively: Isocitrate + NAD+ <=> 2-Oxoglutarate + CO2 + NADH + H+ (R00709, EC 1.1.1.41). Catalysed by isocitrate dehydrogenase (NAD+): Idh3a (126773263), Idh3b (126778217), 126778737, Idh3g (126778886).

Glycine cleavage system (module M00621, complete in this genome)
1. Glycine + Lipoylprotein <=> [Protein]-S8-aminomethyldihydrolipoyllysine + CO2 (R03425, EC 1.4.4.2). Catalysed by glycine cleavage system P protein (glycine dehydrogenase): 126768772.
2. [Protein]-S8-aminomethyldihydrolipoyllysine + Tetrahydrofolate <=> Dihydrolipoylprotein + 5,10-Methylenetetrahydrofolate + Ammonia (R04125, EC 2.1.2.10). Catalysed by glycine cleavage system T protein (aminomethyltransferase): 126776253.
3. Dihydrolipoylprotein => Lipoylprotein. Dihydrolipoylprotein + NAD+ <=> Lipoylprotein + NADH + H+ (R03815, EC 1.8.1.4). Catalysed by dihydrolipoyl dehydrogenase: DLDH.
4. From the substrate of step 2: Glycine + Tetrahydrofolate => Ammonia + 5,10-Methylenetetrahydrofolate. Glycine + Tetrahydrofolate + NAD+ <=> 5,10-Methylenetetrahydrofolate + Ammonia + CO2 + NADH + H+ (R01221, EC 1.4.1.27). Catalysed by glycine cleavage system P protein (glycine dehydrogenase): 126768772; dihydrolipoyl dehydrogenase: DLDH; glycine cleavage system T protein (aminomethyltransferase): 126776253.

Serine biosynthesis, glycerate-3P => serine (module M00020, complete in this genome)
1. 3-Phospho-D-glycerate => 3-Phosphonooxypyruvate. 3-Phospho-D-glycerate + NAD+ <=> 3-Phosphonooxypyruvate + NADH + H+ (R01513, EC 1.1.1.95). Catalysed by D-3-phosphoglycerate dehydrogenase / 2-oxoglutarate reductase: 126780271.
2. 3-Phosphonooxypyruvate => O-Phospho-L-serine. O-Phospho-L-serine + 2-Oxoglutarate <=> 3-Phosphonooxypyruvate + L-Glutamate (R04173, EC 2.6.1.52). Catalysed by phosphoserine aminotransferase: Psat1 (126768985).
3. O-Phospho-L-serine => L-Serine. O-Phospho-L-serine + H2O <=> L-Serine + Orthophosphate (R00582, EC 3.1.3.3). Catalysed by phosphoserine phosphatase: aay (126773899).

Reductive pentose phosphate cycle (Calvin cycle) (module M00165, partly present)
1. CO2 + D-Ribulose 1,5-bisphosphate => 3-Phospho-D-glycerate. Reaction R00024.
2. 3-Phospho-D-glycerate <=> 3-Phospho-D-glyceroyl phosphate. Reaction R01512 (Pgk), as in step 7 of module M00001.
3. 3-Phospho-D-glyceroyl phosphate <=> D-Glyceraldehyde 3-phosphate. Reaction R01061 (126771866), as in step 6 of module M00001.
4. D-Glyceraldehyde 3-phosphate <=> Glycerone phosphate. Reaction R01015 (Tpi), as in step 5 of module M00001.
5. D-Glyceraldehyde 3-phosphate + Glycerone phosphate <=> D-Fructose 1,6-bisphosphate. Reaction R01068 (Ald1, 126775455), as in step 4 of module M00001.
6. D-Fructose 1,6-bisphosphate => D-Fructose 6-phosphate. D-Fructose 1,6-bisphosphate + H2O <=> D-Fructose 6-phosphate + Orthophosphate (R00762, EC 3.1.3.11). Catalysed by fructose-1,6-bisphosphatase I: fbp (126773279).
7. D-Fructose 6-phosphate + D-Glyceraldehyde 3-phosphate <=> D-Erythrose 4-phosphate + D-Xylulose 5-phosphate. Reaction R01067 (126776333), as in step 8 of module M00004.
8. D-Erythrose 4-phosphate + Glycerone phosphate => Sedoheptulose 1,7-bisphosphate. Sedoheptulose 1,7-bisphosphate <=> Glycerone phosphate + D-Erythrose 4-phosphate (R01829, EC 4.1.2.13). Catalysed by fructose-bisphosphate aldolase, class I: Ald1, 126775455.
9. From the product of step 7: D-Erythrose 4-phosphate + D-Fructose 6-phosphate <=> Sedoheptulose 7-phosphate + D-Glyceraldehyde 3-phosphate. Reaction R08575 (Taldo), as in step 7 of module M00004.
10. From the product of step 8: Sedoheptulose 1,7-bisphosphate => Sedoheptulose 7-phosphate. Reaction R01845.
11. Sedoheptulose 7-phosphate + D-Glyceraldehyde 3-phosphate <=> D-Ribose 5-phosphate + D-Xylulose 5-phosphate. Reaction R01641 (126776333), as in step 6 of module M00004.
12. D-Ribose 5-phosphate <=> D-Ribulose 5-phosphate. Reaction R01056 (Rpi), as in step 5 of module M00004.
13. From the product of step 11: D-Xylulose 5-phosphate <=> D-Ribulose 5-phosphate. Reaction R01529 (Rpe), as in step 4 of module M00004.
14. D-Ribulose 5-phosphate => D-Ribulose 1,5-bisphosphate. Reaction R01523.

Photorespiration (module M00532, partly present)
1. D-Ribulose 1,5-bisphosphate => 2-Phosphoglycolate + 3-Phospho-D-glycerate. Reaction R03140.
2. 2-Phosphoglycolate => Glycolate. 2-Phosphoglycolate + H2O <=> Glycolate + Orthophosphate (R01334, EC 3.1.3.18). Catalysed by phosphoglycolate phosphatase: 126774116.
3. Glycolate + Oxygen <=> Glyoxylate + Hydrogen peroxide (R00475, EC 1.1.3.15). Catalysed by (S)-2-hydroxy-acid oxidase: Hao (126773193).
4. Hydrogen peroxide => Oxygen. 2 Hydrogen peroxide <=> Oxygen + 2 H2O (R00009, EC 1.11.1.6). Catalysed by catalase: 126768417, 126772559, 126772560, 126772561, 126772563, 126772564, Cat (126780786).
5. From the product of step 3: Glyoxylate + L-Glutamate => 2-Oxoglutarate + Glycine. Glycine + 2-Oxoglutarate <=> Glyoxylate + L-Glutamate (R00372, EC 2.6.1.44). Catalysed by alanine-glyoxylate transaminase / (R)-3-amino-2-methylpropionate-pyruvate transaminase: 126774359; alanine-glyoxylate transaminase / serine-glyoxylate transaminase / serine-pyruvate transaminase: Agxt (126774012).
* Alternative to step 5: Glyoxylate => Glycine. L-Alanine + Glyoxylate <=> Pyruvate + Glycine (R00369, EC 2.6.1.44). Catalysed by alanine-glyoxylate transaminase / (R)-3-amino-2-methylpropionate-pyruvate transaminase: 126774359; alanine-glyoxylate transaminase / serine-glyoxylate transaminase / serine-pyruvate transaminase: Agxt.
6. Glycine => L-Serine. 5,10-Methylenetetrahydrofolate + Glycine + H2O <=> Tetrahydrofolate + L-Serine (R00945, EC 2.1.2.1). Catalysed by glycine hydroxymethyltransferase: Shmt (126770550).
7. L-Serine + Glyoxylate <=> Hydroxypyruvate + Glycine (R00588, EC 2.6.1.45). Catalysed by alanine-glyoxylate transaminase / serine-glyoxylate transaminase / serine-pyruvate transaminase: Agxt.
8. Hydroxypyruvate => D-Glycerate. Reaction R01388 or R01392.
9. D-Glycerate => 3-Phospho-D-glycerate. Reaction R01514.
10. From the product of step 7: Glycine => Ammonia. Reaction R01221 (126768772, DLDH, 126776253), as in step 4 of module M00621.

Further reactions
* Crotonoyl-CoA <=> (S)-3-Hydroxybutanoyl-CoA. (S)-3-Hydroxybutanoyl-CoA <=> Crotonoyl-CoA + H2O (R03026, EC 4.2.1.17). Catalysed by enoyl-CoA hydratase: Echs1.
* Acetoacetyl-CoA <=> Acetyl-CoA. 2 Acetyl-CoA <=> CoA + Acetoacetyl-CoA (R00238, EC 2.3.1.9). Catalysed by acetyl-CoA C-acetyltransferase: Acat1 (126772492).
* Pyruvate => Oxaloacetate. ATP + Pyruvate + HCO3- <=> ADP + Orthophosphate + Oxaloacetate (R00344, EC 6.4.1.1). Catalysed by pyruvate carboxylase: PCB (126769436).
* D-Glycerate => 2-Phospho-D-glycerate. D-Glycerate + ATP <=> 2-Phospho-D-glycerate + ADP (R08572, EC 2.7.1.165). Catalysed by glycerate 2-kinase: 126778179.
* Oxaloacetate <=> L-Aspartate. L-Aspartate + 2-Oxoglutarate <=> Oxaloacetate + L-Glutamate (R00355, EC 2.6.1.1). Catalysed by aspartate aminotransferase, cytoplasmic: Got1 (126773388); aspartate aminotransferase, mitochondrial: Got2 (126780715).
* Pyruvate <=> L-Alanine. L-Alanine + 2-Oxoglutarate <=> Pyruvate + L-Glutamate (R00258, EC 2.6.1.2). Catalysed by alanine transaminase: 126774304, 126774308.
* Acetate => Acetyl-CoA. ATP + Acetate + CoA <=> AMP + Diphosphate + Acetyl-CoA (R00235, EC 6.2.1.1). Catalysed by acetyl-CoA synthetase: AcCoAS (126780559).
* (S)-Malate <=> Pyruvate + CO2. (S)-Malate + NADP+ <=> Pyruvate + CO2 + NADPH + H+ (R00216, EC 1.1.1.40). Catalysed by malate dehydrogenase (oxaloacetate-decarboxylating)(NADP+): 126772678, Men-b (126772804), 126772847.
* O-Acetyl-L-serine + Hydrogen sulfide => L-Cysteine. O-Acetyl-L-serine + Hydrogen sulfide <=> L-Cysteine + Acetate (R00897, EC 2.5.1.47). Catalysed by cysteine synthase: 126774416.
* D-Ribose 5-phosphate <=> 5-Phospho-alpha-D-ribose 1-diphosphate. ATP + D-Ribose 5-phosphate <=> AMP + 5-Phospho-alpha-D-ribose 1-diphosphate (R01049, EC 2.7.6.1). Catalysed by ribose-phosphate pyrophosphokinase: 126773275, Prps (126773277).
* 2-Oxoglutarate <=> L-Glutamate. L-Glutamate + NADP+ + H2O <=> 2-Oxoglutarate + Ammonia + NADPH + H+ (R00248, EC 1.4.1.3). Catalysed by glutamate dehydrogenase (NAD(P)+): Gdh (126772627).
* Pyruvate => Acetyl-CoA. Pyruvate + CoA + NAD+ <=> Acetyl-CoA + CO2 + NADH + H+ (R00209, EC 1.2.1.104). Catalysed by pyruvate dehydrogenase E1 component subunit alpha: L(b002) (126776842); pyruvate dehydrogenase E1 component subunit beta: Pdhb (126773061); dihydrolipoyl dehydrogenase: DLDH; pyruvate dehydrogenase E2 component (dihydrolipoyllysine-residue acetyltransferase): muc (126771932).
* Butanoyl-CoA => Crotonoyl-CoA. Butanoyl-CoA + FAD <=> FADH2 + Crotonoyl-CoA (R01175, EC 1.3.3.6, 1.3.8.1). Catalysed by acyl-CoA oxidase: 126768859, 126768862, 126768868, 126768876, 126768880, Acox3, 126770180; butyryl-CoA dehydrogenase: Arc42.
* 2-Oxoglutarate => Succinyl-CoA. 2-Oxoglutarate + CoA + NAD+ <=> Succinyl-CoA + CO2 + NADH + H+ (R08549, EC 1.2.1.105). Catalysed by 2-oxoglutarate dehydrogenase E1 component: Nc73EF; dihydrolipoyl dehydrogenase: DLDH; 2-oxoglutarate dehydrogenase E2 component (dihydrolipoamide succinyltransferase): 126776183, 126779537.
* alpha-D-Glucose 6-phosphate <=> beta-D-Fructose 6-phosphate (R02740, EC 5.3.1.9). Catalysed by glucose-6-phosphate isomerase: Pgi.
* L-Serine => Ammonia + Pyruvate. L-Serine <=> Pyruvate + Ammonia (R00220, EC 4.3.1.19). Catalysed by threonine dehydratase: 126775917, 126776073, 126776074.
* Formaldehyde => Formate. S-Formylglutathione + H2O <=> Formate + Glutathione (R00527, EC 3.1.2.12). Catalysed by S-formylglutathione hydrolase: 126775341.
* Formaldehyde => Formate. S-(Hydroxymethyl)glutathione + NAD+ <=> S-Formylglutathione + NADH + H+ (R06983, EC 1.1.1.284). Catalysed by S-(hydroxymethyl)glutathione dehydrogenase / alcohol dehydrogenase: Fdh (126774324).
* D-Glucono-1,5-lactone => D-Gluconic acid. D-Glucono-1,5-lactone + H2O <=> D-Gluconic acid (R01519, EC 3.1.1.17). Catalysed by gluconolactonase: 126776256.

Modules complete in this genome
* Serine biosynthesis, glycerate-3P => serine (M00020)
* Citrate cycle, first carbon oxidation, oxaloacetate => 2-oxoglutarate (M00010)
* Citrate cycle, second carbon oxidation, 2-oxoglutarate => oxaloacetate (M00011)
* Glycolysis, core module involving three-carbon compounds (M00002)
* Pentose phosphate pathway (Pentose phosphate cycle) (M00004)
* PRPP biosynthesis, ribose-5P => PRPP (M00005)
* Pentose phosphate pathway, oxidative phase, glucose-6P => ribulose-5P (M00006)
* Glycolysis (Embden-Meyerhof pathway), glucose => pyruvate (M00001)
* Pentose phosphate pathway, non-oxidative phase, fructose-6P => ribose-5P (M00007)
* Malonate semialdehyde pathway, propanoyl-CoA => acetyl-CoA (M00013)
* Glycine cleavage system (M00621)
* Pyruvate oxidation, pyruvate => acetyl-CoA (M00307)
